dTMP de novo biosynthesis (mitochondrial) in Phytophthora infestans
Subsystem of phaeogem Phytophthora infestans, a genome-scale metabolic model of Phytophthora infestans. It holds 3 reactions and 14 genes.

reaction | equation | compartment | EC | gene rule | PMID
DIHYDROFOLATEREDUCT-RXN: 5,6,7,8-Tetrahydrofolate:NADP+ oxidoreductase | a 7,8-dihydrofolate + NADPH + H+ -> a tetrahydrofolate + NADP+ | cytosol | - | (PITG_13312T0) or (PITG_06749T0) or (PITG_17295T0) | -
GLYOHMETRANS-RXN: 5,10-Methylenetetrahydrofolate:glycine hydroxymethyltransferase | L-serine + a tetrahydrofolate <-> glycine + a 5,10-methylenetetrahydrofolate + H2O | cytosol | - | (PITG_14696T0) or (PITG_06427T0) or (PITG_15321T0) or (PITG_23108T0) | -
THYMIDYLATESYN-RXN: 5,10-Methylenetetrahydrofolate:dUMP C-methyltransferase | a 5,10-methylenetetrahydrofolate + dUMP -> dTMP + a 7,8-dihydrofolate | cytosol | - | (PITG_03499T0) or (PITG_00027T0) or (PITG_13312T0) or (PITG_06749T0) or (PITG_12050T0) or (PITG_03630T0) or (PITG_08392T0) or (PITG_08393T0) or (PITG_01970T0) | -